Pathway: Galactose metabolism - Leptolyngbya sp. 15MV
KEGG pathway lepv00052
Organism: Leptolyngbya sp. 15MV (Prokaryotes > Bacteria > Cyanobacteriota > Leptolyngbya)
The steps and any description are KEGG's general ones. This genome's genes are matched to them by orthology.
Only part of this genome's gene assignments is listed here.
Class: Metabolism > Carbohydrate metabolism

UDP-Gal biosynthesis, Gal => UDP-Gal (module M00554, complete in this genome):
Step 1: alpha-D-Galactose => alpha-D-Galactose 1-phosphate. ATP + alpha-D-Galactose <=> ADP + alpha-D-Galactose 1-phosphate (R01092, EC 2.7.1.6). Catalysed by galactokinase: J4558_21330.
Step 2: alpha-D-Galactose 1-phosphate <=> UDP-alpha-D-galactose. UDP-glucose + alpha-D-Galactose 1-phosphate <=> D-Glucose 1-phosphate + UDP-alpha-D-galactose (R00955, EC 2.7.7.12). Catalysed by UDPglucose--hexose-1-phosphate uridylyltransferase: galT (J4558_21335).

Further reactions:
UDP-alpha-D-galactose <=> UDP-glucose. UDP-glucose <=> UDP-alpha-D-galactose (R00291, EC 5.1.3.2). Catalysed by UDP-glucose 4-epimerase: galE (J4558_06375).
D-Tagatose 6-phosphate <=> D-Tagatose 1,6-bisphosphate. D-Tagatose 6-phosphate + ATP <=> D-Tagatose 1,6-bisphosphate + ADP (R03236, EC 2.7.1.11). Catalysed by ATP-dependent phosphofructokinase / diphosphate-dependent phosphofructokinase: coxB (J4558_26555).
D-Glucose 1-phosphate <=> UDP-glucose. UTP + D-Glucose 1-phosphate <=> Diphosphate + UDP-glucose (R00289, EC 2.7.7.9). Catalysed by UTP--glucose-1-phosphate uridylyltransferase: galU (J4558_05860).

Modules complete in this genome:
UDP-Gal biosynthesis, Gal => UDP-Gal (M00554)
UDP-Galf biosynthesis, UDP-Glc => UDP-Galf (M01004)
